# Toluene degradation - Enterobacteriaceae bacterium bta3-1
KEGG pathway ebb00623
Organism: Enterobacteriaceae bacterium bta3-1 (Prokaryotes > Bacteria > Enterobacteria > unclassified Enterobacteriaceae)
Derived from the reference map by orthology, which does not show that the pathway is active here.
Only part of this genome's gene assignments is listed here.
Class: Metabolism > Xenobiotics biodegradation and metabolism

Reactions
  3-Chloro-2-methyldienelactone => 3-Chloro-2-methylmaleylacetate. 3-Chloro-2-methyldienelactone + H2O <=> 3-Chloro-2-methylmaleylacetate (R09220, EC 3.1.1.45). Catalysed by carboxymethylenebutenolidase: F652_3612.
  2-Chloro-5-methyl-cis-dienelactone => 2-Chloro-5-methylmaleylacetate. 2-Chloro-5-methyl-cis-dienelactone + H2O <=> 2-Chloro-5-methylmaleylacetate (R09222, EC 3.1.1.45). Catalysed by carboxymethylenebutenolidase: F652_3612.
